AGORA 1.03 Bacillus pumilus ATCC 7061: Arginine and proline metabolism
Organism: Bacillus pumilus ATCC 7061
35 reactions and 39 genes.

- 1-Pyrroline-4-hydroxy-2-carboxylate + H2O + H+ ⇌ 2,5-Dioxopentanoate + Ammonium in the cytosol. 1-Pyrroline-4-hydroxy-2-carboxylate aminohydrolase (decyclizing), encoded by g.2139.peg.1997 or g.2139.peg.194.
- 5-Deoxyadenosine + H2O → 5-deoxyribose + Adenine in the cytosol. 5-deoxyadenosine nuclosidase, no gene assigned.
- N(2)-acetyl-L-ornithine + Carbamoyl phosphate → N-Acetyl-L-citrulline + phosphate in the cytosol. N-acetylornithine carbamoyltransferase, encoded by 536229.4.peg.779.
- N(2)-acetyl-L-ornithine + 2-Oxoglutarate ⇌ 2-acetamido-5-oxopentanoate + L-glutamate(1-) in the cytosol. acetylornithine transaminase (EC 2.6.1.11), encoded by 536229.4.peg.782.
- ATP + L-glutamate(1-) → ADP + L-Glutamate 5-phosphate in the cytosol. glutamate 5-kinase (EC 2.7.2.11), encoded by 536229.4.peg.2946 or 536229.4.peg.621.
- L-Glutamate 5-phosphate + H+ + NADPH ⇌ L-Glutamate 5-semialdehyde + NADP+ + phosphate in the cytosol. Glutamate-5-semialdehyde dehydrogenase, reversible, encoded by 536229.4.peg.2947 or 536229.4.peg.620.
- N(2)-acetyl-L-ornithine + L-glutamate(1-) ⇌ N-acetyl-L-glutamate(2-) + Ornithine in the cytosol. ornithine transacetylase (EC 2.3.1.35), encoded by 536229.4.peg.1784 or 536229.4.peg.3785 or 536229.4.peg.784.
- N-acetyl-L-glutamate(2-) + ATP → N-acetyl-L-gamma-glutamyl phosphate(3-) + ADP in the cytosol. acetylglutamate kinase (EC 2.7.2.8), encoded by 536229.4.peg.783.
- Ornithine + Succinate → H2O + N2-Succinyl-L-ornithine in the cytosol. putative succinylornthine synthesis (hypothetical reaction), no gene assigned.
- Carbamoyl phosphate + N2-Succinyl-L-ornithine → phosphate + N-succinyl-L-citrulline in the cytosol. N-succinyl-L-ornithine transcarbamylase, no gene assigned.
- H2O + N-succinyl-L-citrulline → L-citrulline + H+ + Succinate in the cytosol. N-succinyl-L-citrulline desuccinylase (spontaneous), no gene assigned.
- NADPH + 2 N-(omega)-Hydroxyarginine + 2 O2 ⇌ 2 L-citrulline + 2 H2O + H+ + NADP+ + 2 Nitric oxide in the cytosol. N-(omega)-Hydroxyarginine,NADPH:oxygen oxidoreductase (nitric-oxide-forming), encoded by g.2139.peg.632.
- Ornithine → Ammonium + L-proline in the cytosol. ornithine cyclodeaminase (EC 4.3.1.12), encoded by 536229.4.peg.1898.
- NADP+ + L-proline ⇌ 1-Pyrroline-5-carboxylate + 2 H+ + NADPH in the cytosol. L-ProlineNADP+ 5-oxidoreductase, encoded by 536229.4.peg.2661 or 536229.4.peg.2945 or 536229.4.peg.643.
- NAD+ + L-proline → 1-Pyrroline-5-carboxylate + 2 H+ + NADH in the cytosol. L-ProlineNAD+ 5-Oxidoreductase (EC 1.5.1.2, 1.5.99.8), encoded by g.2139.peg.3013 or (g.2139.peg.2295 or g.2139.peg.1687).
- FAD + L-proline → 1-Pyrroline-5-carboxylate + FADH2 + H+ in the cytosol. Proline Dehydrogenase (EC 1.5.-.-, 1.5.99.8), encoded by g.2139.peg.1155.
- 2-Oxoglutarate + Ornithine → L-Glutamate 5-semialdehyde + L-glutamate(1-) in the cytosol. ornithine transaminase (EC 2.6.1.13), encoded by g.2139.peg.198.
- S-Adenosyl-L-methionine + H+ ⇌ S-Adenosylmethioninamine + CO2 in the cytosol. Adenosylmethionine decarboxylase, encoded by g.2139.peg.2981.
- Allophanate + H2O + 3 H+ → 2 CO2 + 2 Ammonium in the cytosol. allophanate hydrolase (EC 3.5.1.54), encoded by g.2139.peg.1016 and g.2139.peg.1778.
- L-argininium(1+) + H2O → L-citrulline + Ammonium in the cytosol. Arginine deiminase, encoded by g.2139.peg.3132 or g.2139.peg.3132.
- L-argininium(1+) + H+ → agmatinium(2+) + CO2 in the cytosol. arginine decarboxylase (EC 4.1.1.19), encoded by g.2139.peg.3387 or g.2139.peg.3133.
- agmatinium(2+) + H2O → Putrescine + Urea in the cytosol. agmatinase (EC 3.5.3.11), encoded by g.2139.peg.1967.
- 2-Oxoglutarate + erythro-4-hydroxy-L-glutamate(1-) → 4-hydroxy-2-oxoglutarate(2-) + L-glutamate(1-) in the cytosol. L-Erythro-4-Hydroxyglutamate:2-Oxoglutarate Aminotransferase (EC 2.6.1.23), encoded by g.2139.peg.3430 or g.2139.peg.249 or g.2139.peg.3764 or g.2139.peg.1620.
- 4-hydroxy-2-oxoglutarate(2-) ⇌ glyoxylate + pyruvate in the cytosol. 2-dehydro-3-deoxy-phosphogluconate aldolase (EC 4.1.3.16, 4.1.3.42), encoded by (g.2139.peg.925 and g.2139.peg.925) or g.2139.peg.925.
- gamma-glutamyl-gamma-butyraldehyde + H2O + NADP+ ⇌ gamma-glutamyl-gamma aminobutyric acid + 2 H+ + NADPH in the cytosol. gamma-glutamyl-gamma aminobutyric acid dehydrogenase (EC 1.2.1.-), encoded by g.2139.peg.1802.
- gamma-glutamyl-gamma-butyraldehyde + H2O + NAD+ ⇌ gamma-glutamyl-gamma aminobutyric acid + 2 H+ + NADH in the cytosol. Gamma-glutamyl-gamma aminobutyric acid dehydrogenase, NAD, encoded by g.2139.peg.1802.
- 5-Methylthioadenosine + H2O → 5-Methylthio-D-ribose + Adenine in the cytosol. methylthioadenosine nucleosidase (EC 3.2.2.16, 3.2.2.9), encoded by g.2139.peg.2508 and g.2139.peg.2508.
- 5-Methylthio-D-ribose + ATP → 5-Methylthio-5-deoxy-D-ribose 1-phosphate + ADP + H+ in the cytosol. 5-methylthioribose kinase (EC 2.7.1.100), encoded by g.2139.peg.3592.
- 5-Methylthio-5-deoxy-D-ribose 1-phosphate ⇌ 5-Methylthio-5-deoxy-D-ribulose 1-phosphate in the cytosol. 5-Methylthioribose-1-Phosphate Isomerase (EC 5.3.1.23), encoded by g.2139.peg.3341.
- 5-Methylthio-5-deoxy-D-ribulose 1-phosphate → 2,3-diketo-5-methylthio-1-phosphopentane + H2O in the cytosol. 5-Methylthio-5-Deoxy-D-Ribulose 1-Phosphate Dehydratase (EC 4.2.1.109), encoded by g.2139.peg.3338.
- L-argininium(1+) + H+ + NADPH + O2 → H2O + NADP+ + N-(omega)-Hydroxyarginine in the cytosol. Nitric Oxide Synthase (Intermediate Forming) (EC 1.14.13.39), encoded by g.2139.peg.632.
- 2 H2O + 2 H+ + N2-Succinyl-L-arginine → CO2 + 2 Ammonium + N2-Succinyl-L-ornithine in the cytosol. Succinylarginine dihydrolase (EC 3.5.3.23), encoded by g.2139.peg.3132.
- L-1-Pyrroline-3-hydroxy-5-carboxylate + 2 H+ + NADH ⇌ trans-4-hydroxy-L-proline + NAD+ in the cytosol. L-hydroxyproline oxidase (NAD), reversible, encoded by g.2139.peg.3013.
- L-1-Pyrroline-3-hydroxy-5-carboxylate + 2 H+ + NADPH ⇌ trans-4-hydroxy-L-proline + NADP+ in the cytosol. L-hydroxyproline oxidase (NADP), reversible, encoded by g.2139.peg.3013.
- trans-4-hydroxy-L-proline + FAD → L-1-Pyrroline-3-hydroxy-5-carboxylate + FADH2 + H+ in the cytosol. Proline dehydrogenase (trans-4-Hydroxy-L-proline), irreversible, encoded by g.2139.peg.1155.

Genes: g.2139.peg.1997, g.2139.peg.194, 536229.4.peg.783, 536229.4.peg.779, 536229.4.peg.782, g.2139.peg.2981, g.2139.peg.1967, g.2139.peg.1016, g.2139.peg.1778, g.2139.peg.3132, g.2139.peg.3387, g.2139.peg.3133, g.2139.peg.925, g.2139.peg.3430, g.2139.peg.249, g.2139.peg.3764, g.2139.peg.1620, 536229.4.peg.2947, 536229.4.peg.620, g.2139.peg.1802, 536229.4.peg.2946, 536229.4.peg.621, g.2139.peg.3013, g.2139.peg.3338, g.2139.peg.2508, g.2139.peg.3341, g.2139.peg.3592, g.2139.peg.632, 536229.4.peg.1898, g.2139.peg.198, 536229.4.peg.1784, 536229.4.peg.3785, 536229.4.peg.784, 536229.4.peg.2661, 536229.4.peg.2945, 536229.4.peg.643, g.2139.peg.2295, g.2139.peg.1687, g.2139.peg.1155